One subsystem of m9-EX_glc_e7.44-imipenem_7minContext_Model (extrevaro/e-merlin), a genome-scale metabolic model of Pseudomonas putida KT2440: 11 reactions and 20 genes.
The model file names no subsystems; reactions are grouped by the subsystem or pathway that their identifiers have in BiGG, VMH, KEGG or MetaCyc, so a group may be only a fragment of its pathway.

- Cys Gly C5H10N2O3S + H2O → L-Cysteine + Glycine in the cytosol. Alanyl aminopeptidase (cys-gly) (EC 3.4.11.1, 3.4.11.2, 3.4.11.23), encoded by PP_0980 or PP_2017.
- 3-Sulfino-L-alanine + 2 H+ → L-Alanine + Sulfur dioxide in the cytosol. L-cysteine sulfinic acid desulfurase (EC 4.1.1.12, 4.4.1.1), encoded by PP_1529.
- Acetyl-CoA + L-Serine ⇌ O-Acetyl-L-serine + Coenzyme A in the cytosol. Serine O-acetyltransferase (EC 2.3.1.30), encoded by PP_0228 or PP_0840.
- O-Acetyl-L-serine + Hydrogen sulfide → Acetate + L-Cysteine + H+ in the cytosol. Cysteine synthase (EC 2.5.1.47, 2.5.1.65), encoded by PP_1654 or PP_4571.
- O-Acetyl-L-serine + Thiosulfate → Acetate + S-Sulfo-L-cysteine in the cytosol. O-acetyl-L-serine sulfhydrylase (EC 2.5.1.47), encoded by PP_1654.
- Acetyl-CoA + L-Serine → O-Acetyl-L-serine + Coenzyme A in the cytosol. Serine O-acetyltransferase (EC 2.3.1.30), encoded by PP_0228 or PP_0840 or PP_1110 or PP_3136.
- ATP C10H12N5O13P3 + Adenosine 5'-phosphosulfate → ADP C10H12N5O10P2 + H+ + 3'-Phosphoadenylyl sulfate in the cytosol. Adenylyl-sulfate kinase (EC 2.7.1.25), encoded by PP_1303 and PP_1304.
- 3'-Phosphoadenylyl sulfate + Reduced thioredoxin → 2 H+ + Adenosine 3',5'-bisphosphate + Sulfite + Oxidized thioredoxin in the cytosol. Phosphoadenylyl-sulfate reductase (thioredoxin) (EC 1.8.4.8), encoded by (PP_0510 and PP_2328) or (PP_2328 and PP_5069) or (PP_2328 and PP_5215).
- H2O + Adenosine 3',5'-bisphosphate → AMP C10H12N5O7P + Phosphate in the cytosol. 3',5'-bisphosphate nucleotidase (EC 3.1.3.7, 3.1.3.97), encoded by PP_0261.
- 5 H+ + 3 Nicotinamide adenine dinucleotide phosphate - reduced + Sulfite → 3 H2O + Hydrogen sulfide + 3 Nicotinamide adenine dinucleotide phosphate in the cytosol. Sulfite reductase (NADPH2) (EC 1.8.1.2), encoded by PP_0860 and PP_2371.
- Glutaredoxin (reduced) + 3'-Phosphoadenylyl sulfate → 2 H+ + Glutaredoxin (oxidized) + Adenosine 3',5'-bisphosphate + Sulfite in the cytosol. Phosphoadenylyl-sulfate reductase (glutaredoxin) (EC 1.8.4.8), encoded by (PP_2328 and PP_2958) or (PP_2328 and PP_5054).

Subsystem: Cysteine Metabolism